Gut microbiome atlas model msp_0307: Pantothenate and CoA biosynthesis
Organism: Dorea longicatena 1 (metagenomic species pangenome msp_0307)
12 reactions.
The model file names no subsystems; reactions are grouped by the subsystem or pathway that their identifiers have in BiGG, VMH, KEGG or MetaCyc, so a group may be only a fragment of its pathway.

1. 2-Acetolactate pyruvate-lyase (carboxylating), EC 2.2.1.6, 4.1.3.18
   2 Pyruvate + H+ → CO2 + ALCTT  (cytosol)

2. 2,3-Dihydroxy-3-methylbutanoate:NADP+ oxidoreductase (isomerizing), EC 1.1.1.86
   NADPH + H+ + ALCTT → NADP + 2,3-Dihydroxy-isovalerate  (cytosol)

3. 2,3-Dihydroxy-3-methylbutanoate hydro-lyase, EC 4.2.1.9
   2,3-Dihydroxy-isovalerate → H2O + 3-Methyl-2-oxobutanoate  (cytosol)

4. (R)-Pantoate:NADP+ 2-oxidoreductase, EC 1.1.1.169
   NADPH + H+ + 2-Dehydropantoate → NADP + Pantoate  (cytosol)

5. ATP:pantothenate 4'-phosphotransferase, EC 2.7.1.33, 2.7.1.34
   ATP + Pantetheine → ADP + Phosphopantetheine  (cytosol)

6. ATP:pantetheine-4'-phosphate adenylyltransferase, EC 2.7.7.3
   ATP + Phosphopantetheine ⇌ PPi + Dephospho-CoA  (cytosol)

7. ATP:dephospho-CoA 3'-phosphotransferase, EC 2.7.1.24
   ATP + Dephospho-CoA → ADP + CoA  (cytosol)

8. ATP:pantothenate 4'-phosphotransferase, EC 2.7.1.33
   ATP + N-Pantothenoylcysteine ⇌ ADP + (R)-4'-Phosphopantothenoyl-L-cysteine  (cytosol)

9. N-[(R)-4'-Phosphopantothenoyl]-L-cysteine carboxy-lyase, EC 4.1.1.36
   H+ + (R)-4'-Phosphopantothenoyl-L-cysteine → CO2 + Phosphopantetheine  (cytosol)

10. CoA:apo-[acyl-carrier-protein] pantetheinephosphotransferase, EC 2.7.8.7
   CoA + apo-ACP → Adenosine 3-5-bisphosphate + ACP  (cytosol)

11. ATP:pantothenate 4'-phosphotransferase, EC 2.7.1.33
   ATP + PAN → ADP + 4-phosphopantothenate  (cytosol)

12. phosphopantothenate-cysteine ligase, EC 6.3.2.5
   CTP + L-Cysteine + 4-phosphopantothenate → PPi + CMP + (R)-4'-Phosphopantothenoyl-L-cysteine  (cytosol)